azospira_genomic (mishakula-group/community_sampling), a genome-scale metabolic model of an organism or community that the file does not name: subsystems with one or two reactions (part 5 of 8)
The model file names no subsystems; reactions are grouped by the subsystem or pathway that their identifiers have in BiGG, VMH, KEGG or MetaCyc, so a group may be only a fragment of its pathway.

salicortin biosynthesis
1. Phenylethylalcohol:NAD+ oxidoreductase (oryzae_ALCD25xi_oryzae_c), EC 1.1.1.1
   NAD0 [oryzae_c] + 2-phenylethanol0 [oryzae_c] + 0.01 oryzae_ALCD25xi_oryzae_c upper bound [fraction_reaction] <=> H+0 [oryzae_c] + NADH0 [oryzae_c] + alpha-Tolualdehyde0 [oryzae_c] + 0.01 oryzae_ALCD25xi_oryzae_c lower bound [fraction_reaction]
   Genes: oryzae_NC_016616_1_2369822_2368815
2. 4-Hydroxyphenylethanol:NAD+ oxidoreductase (oryzae_rxn02996_oryzae_c0_oryzae_c), EC 1.1.1.1
   NAD0 [oryzae_c] + Tyrosol0 [oryzae_c] + 0.01 oryzae_rxn02996_oryzae_c0_oryzae_c upper bound [fraction_reaction] <=> H+0 [oryzae_c] + NADH0 [oryzae_c] + 4-Hydroxyphenylacetaldehyde0 [oryzae_c] + 0.01 oryzae_rxn02996_oryzae_c0_oryzae_c lower bound [fraction_reaction]
   Genes: oryzae_NC_016616_1_2369822_2368815

catechol degradation to 2-hydroxypentadienoate II
1. 2-Hydroxymuconate semialdehyde:NAD+ 6-oxidoreductase (oryzae_rxn01993_oryzae_c0_oryzae_c), EC 1.2.1.85
   H2O0 [oryzae_c] + NAD0 [oryzae_c] + 2-Hydroxymuconic semialdehyde0 [oryzae_c] + 0.01 oryzae_rxn01993_oryzae_c0_oryzae_c upper bound [fraction_reaction] <=> 2 H+0 [oryzae_c] + NADH0 [oryzae_c] + 2-Hydroxymuconate0 [oryzae_c] + 0.01 oryzae_rxn01993_oryzae_c0_oryzae_c lower bound [fraction_reaction]
   Genes: oryzae_NC_016616_1_1524762_1526264

protocatechuate degradation III (para-cleavage pathway)
1. 2-Hydroxymuconate semialdehyde:NAD+ 6-oxidoreductase (oryzae_rxn01993_oryzae_c0_oryzae_c), EC 1.2.1.85
   H2O0 [oryzae_c] + NAD0 [oryzae_c] + 2-Hydroxymuconic semialdehyde0 [oryzae_c] + 0.01 oryzae_rxn01993_oryzae_c0_oryzae_c upper bound [fraction_reaction] <=> 2 H+0 [oryzae_c] + NADH0 [oryzae_c] + 2-Hydroxymuconate0 [oryzae_c] + 0.01 oryzae_rxn01993_oryzae_c0_oryzae_c lower bound [fraction_reaction]
   Genes: oryzae_NC_016616_1_1524762_1526264

4-amino-3-hydroxybenzoate degradation
1. 2-Hydroxymuconate semialdehyde:NAD+ 6-oxidoreductase (oryzae_rxn01993_oryzae_c0_oryzae_c), EC 1.2.1.85
   H2O0 [oryzae_c] + NAD0 [oryzae_c] + 2-Hydroxymuconic semialdehyde0 [oryzae_c] + 0.01 oryzae_rxn01993_oryzae_c0_oryzae_c upper bound [fraction_reaction] <=> 2 H+0 [oryzae_c] + NADH0 [oryzae_c] + 2-Hydroxymuconate0 [oryzae_c] + 0.01 oryzae_rxn01993_oryzae_c0_oryzae_c lower bound [fraction_reaction]
   Genes: oryzae_NC_016616_1_1524762_1526264

2,3-dihydroxybenzoate degradation
1. 2-Hydroxymuconate semialdehyde:NAD+ 6-oxidoreductase (oryzae_rxn01993_oryzae_c0_oryzae_c), EC 1.2.1.85
   H2O0 [oryzae_c] + NAD0 [oryzae_c] + 2-Hydroxymuconic semialdehyde0 [oryzae_c] + 0.01 oryzae_rxn01993_oryzae_c0_oryzae_c upper bound [fraction_reaction] <=> 2 H+0 [oryzae_c] + NADH0 [oryzae_c] + 2-Hydroxymuconate0 [oryzae_c] + 0.01 oryzae_rxn01993_oryzae_c0_oryzae_c lower bound [fraction_reaction]
   Genes: oryzae_NC_016616_1_1524762_1526264

naphthalene degradation (aerobic)
1. salicylaldehyde:NAD+ oxidoreductase (oryzae_rxn02107_oryzae_c0_oryzae_c), EC 1.2.1.65
   H2O0 [oryzae_c] + NAD0 [oryzae_c] + Salicylaldehyde0 [oryzae_c] + 0.01 oryzae_rxn02107_oryzae_c0_oryzae_c upper bound [fraction_reaction] <=> 2 H+0 [oryzae_c] + NADH0 [oryzae_c] + SALC0 [oryzae_c] + 0.01 oryzae_rxn02107_oryzae_c0_oryzae_c lower bound [fraction_reaction]
   Genes: oryzae_NC_016616_1_1524762_1526264 or oryzae_NC_016616_1_445448_444015

carbaryl degradation
1. salicylaldehyde:NAD+ oxidoreductase (oryzae_rxn02107_oryzae_c0_oryzae_c), EC 1.2.1.65
   H2O0 [oryzae_c] + NAD0 [oryzae_c] + Salicylaldehyde0 [oryzae_c] + 0.01 oryzae_rxn02107_oryzae_c0_oryzae_c upper bound [fraction_reaction] <=> 2 H+0 [oryzae_c] + NADH0 [oryzae_c] + SALC0 [oryzae_c] + 0.01 oryzae_rxn02107_oryzae_c0_oryzae_c lower bound [fraction_reaction]
   Genes: oryzae_NC_016616_1_1524762_1526264 or oryzae_NC_016616_1_445448_444015

gallate biosynthesis
1. 3-Dehydroquinate hydro-lyase (oryzae_DHQTi_oryzae_c), EC 4.2.1.10
   5-Dehydroquinate0 [oryzae_c] + 0.01 oryzae_DHQTi_oryzae_c upper bound [fraction_reaction] => H2O0 [oryzae_c] + 3-Dehydroshikimate0 [oryzae_c]
   Genes: oryzae_NC_016616_1_386644_387063

quinate degradation I
1. 3-Dehydroquinate hydro-lyase (oryzae_DHQTi_oryzae_c), EC 4.2.1.10
   5-Dehydroquinate0 [oryzae_c] + 0.01 oryzae_DHQTi_oryzae_c upper bound [fraction_reaction] => H2O0 [oryzae_c] + 3-Dehydroshikimate0 [oryzae_c]
   Genes: oryzae_NC_016616_1_386644_387063

serotonin and melatonin biosynthesis
1. S-Adenosyl-L-homocysteine:N-acetylserotonin O-methyltransferase (oryzae_rxn02244_oryzae_c0_oryzae_c), EC 2.1.1.4
   S-Adenosyl-L-methionine0 [oryzae_c] + N-Acetylserotonin0 [oryzae_c] + 0.01 oryzae_rxn02244_oryzae_c0_oryzae_c upper bound [fraction_reaction] <=> H+0 [oryzae_c] + S-Adenosyl-homocysteine0 [oryzae_c] + Melatonin0 [oryzae_c] + 0.01 oryzae_rxn02244_oryzae_c0_oryzae_c lower bound [fraction_reaction]
   Genes: oryzae_NC_016616_1_646447_647628
2. S-Adenosyl-L-methionine:N-acetylserotonin O-methyltransferase (oryzae_rxn03356_oryzae_c0_oryzae_c), EC 2.1.1.4
   S-Adenosyl-L-methionine0 [oryzae_c] + 5-Hydroxyindoleacetate0 [oryzae_c] + 0.01 oryzae_rxn03356_oryzae_c0_oryzae_c upper bound [fraction_reaction] <=> H+0 [oryzae_c] + S-Adenosyl-homocysteine0 [oryzae_c] + 5-Methoxyindoleacetate0 [oryzae_c] + 0.01 oryzae_rxn03356_oryzae_c0_oryzae_c lower bound [fraction_reaction]
   Genes: oryzae_NC_016616_1_646447_647628

L-threonine degradation III (to methylglyoxal)
1. primary-amine oxidase (oryzae_rxn02250_oryzae_c0_oryzae_c), EC 1.4.3.22
   H2O0 [oryzae_c] + O20 [oryzae_c] + 1,3-Propanediamine0 [oryzae_c] + 0.01 oryzae_rxn02250_oryzae_c0_oryzae_c upper bound [fraction_reaction] => H2O20 [oryzae_c] + NH30 [oryzae_c] + 3-Aminopropanal0 [oryzae_c]

L-arginine degradation VIII (arginine oxidase pathway)
1. 4-Guanidinobutanal:NAD+ 1-oxidoreductase (oryzae_GDBTALDH_oryzae_c), EC 1.2.1.54
   H2O0 [oryzae_c] + NAD0 [oryzae_c] + 4-Guanidinobutanal0 [oryzae_c] + 0.01 oryzae_GDBTALDH_oryzae_c upper bound [fraction_reaction] <=> 2 H+0 [oryzae_c] + NADH0 [oryzae_c] + 4-Guanidinobutanoate0 [oryzae_c] + 0.01 oryzae_GDBTALDH_oryzae_c lower bound [fraction_reaction]
   Genes: oryzae_NC_016616_1_1524762_1526264 or oryzae_NC_016616_1_445478_444012

L-arginine degradation IX (arginine:pyruvate transaminase pathway)
1. 4-Guanidinobutanal:NAD+ 1-oxidoreductase (oryzae_GDBTALDH_oryzae_c), EC 1.2.1.54
   H2O0 [oryzae_c] + NAD0 [oryzae_c] + 4-Guanidinobutanal0 [oryzae_c] + 0.01 oryzae_GDBTALDH_oryzae_c upper bound [fraction_reaction] <=> 2 H+0 [oryzae_c] + NADH0 [oryzae_c] + 4-Guanidinobutanoate0 [oryzae_c] + 0.01 oryzae_GDBTALDH_oryzae_c lower bound [fraction_reaction]
   Genes: oryzae_NC_016616_1_1524762_1526264 or oryzae_NC_016616_1_445478_444012

heme b biosynthesis II (oxygen-independent)
1. Uroporphyrinogen-III carboxy-lyase (oryzae_UPPDC1_oryzae_c), EC 4.1.1.37
   4 H+0 [oryzae_c] + UroporphyrinogenIII0 [oryzae_c] + 0.01 oryzae_UPPDC1_oryzae_c upper bound [fraction_reaction] => 4 CO20 [oryzae_c] + CoproporphyrinogenIII0 [oryzae_c]
   Genes: oryzae_NC_016616_1_816271_815198
2. coproporphyrinogen-III:S-adenosyl-L-methionine oxidoreductase(decarboxylating) (oryzae_CPPPGO2_oryzae_c), EC 1.3.98.3
   2 S-Adenosyl-L-methionine0 [oryzae_c] + CoproporphyrinogenIII0 [oryzae_c] + 0.01 oryzae_CPPPGO2_oryzae_c upper bound [fraction_reaction] => 2 CO20 [oryzae_c] + 2 L-Methionine0 [oryzae_c] + ProtoporphyrinogenIX0 [oryzae_c] + 2 5'-Deoxyadenosine0 [oryzae_c]
   Genes: oryzae_NC_016616_1_1728780_1729751

3,8-divinyl-chlorophyllide a biosynthesis II (anaerobic)
1. Uroporphyrinogen-III carboxy-lyase (oryzae_UPPDC1_oryzae_c), EC 4.1.1.37
   4 H+0 [oryzae_c] + UroporphyrinogenIII0 [oryzae_c] + 0.01 oryzae_UPPDC1_oryzae_c upper bound [fraction_reaction] => 4 CO20 [oryzae_c] + CoproporphyrinogenIII0 [oryzae_c]
   Genes: oryzae_NC_016616_1_816271_815198
2. coproporphyrinogen-III:S-adenosyl-L-methionine oxidoreductase(decarboxylating) (oryzae_CPPPGO2_oryzae_c), EC 1.3.98.3
   2 S-Adenosyl-L-methionine0 [oryzae_c] + CoproporphyrinogenIII0 [oryzae_c] + 0.01 oryzae_CPPPGO2_oryzae_c upper bound [fraction_reaction] => 2 CO20 [oryzae_c] + 2 L-Methionine0 [oryzae_c] + ProtoporphyrinogenIX0 [oryzae_c] + 2 5'-Deoxyadenosine0 [oryzae_c]
   Genes: oryzae_NC_016616_1_1728780_1729751

8-amino-7-oxononanoate biosynthesis III
1. 6-Carboxyhyxanoate:CoA ligase (AMP-forming) (oryzae_CHCOAL_oryzae_c), EC 6.2.1.14
   ATP0 [oryzae_c] + CoA0 [oryzae_c] + Pimelate0 [oryzae_c] + 0.01 oryzae_CHCOAL_oryzae_c upper bound [fraction_reaction] => PPi0 [oryzae_c] + H+0 [oryzae_c] + AMP0 [oryzae_c] + Pimeloyl-CoA0 [oryzae_c]
   Genes: oryzae_NC_016616_1_2326440_2323831
2. 6-Carboxyhexanoyl-CoA:L-alanine C-carboxyhexanoyltransferase (decarboxylating) (oryzae_AOXSr_oryzae_c), EC 2.3.1.47
   H+0 [oryzae_c] + L-Alanine0 [oryzae_c] + Pimeloyl-CoA0 [oryzae_c] + 0.01 oryzae_AOXSr_oryzae_c upper bound [fraction_reaction] => CO20 [oryzae_c] + CoA0 [oryzae_c] + 8-Amino-7-oxononanoate0 [oryzae_c]
   Genes: oryzae_NC_016616_1_3077086_3078204

8-amino-7-oxononanoate biosynthesis II
1. 6-Carboxyhexanoyl-CoA:L-alanine C-carboxyhexanoyltransferase (decarboxylating) (oryzae_AOXSr_oryzae_c), EC 2.3.1.47
   H+0 [oryzae_c] + L-Alanine0 [oryzae_c] + Pimeloyl-CoA0 [oryzae_c] + 0.01 oryzae_AOXSr_oryzae_c upper bound [fraction_reaction] => CO20 [oryzae_c] + CoA0 [oryzae_c] + 8-Amino-7-oxononanoate0 [oryzae_c]
   Genes: oryzae_NC_016616_1_3077086_3078204

biotin biosynthesis from 8-amino-7-oxononanoate I
1. S-Adenosyl-L-methionine:8-amino-7-oxononanoate aminotransferase (oryzae_AMAOTr_oryzae_c), EC 2.6.1.62
   S-Adenosyl-L-methionine0 [oryzae_c] + 8-Amino-7-oxononanoate0 [oryzae_c] + 0.01 oryzae_AMAOTr_oryzae_c upper bound [fraction_reaction] <=> 7-8-Diaminononanoate0 [oryzae_c] + S-Adenosyl-4-methylthio-2-oxobutanoate0 [oryzae_c] + 0.01 oryzae_AMAOTr_oryzae_c lower bound [fraction_reaction]
   Genes: oryzae_NC_016616_1_3075779_3076987

L-proline degradation I
1. R03314 (oryzae_G5SADrm_oryzae_c)
   L-Glutamate5-semialdehyde0 [oryzae_c] + 0.01 oryzae_G5SADrm_oryzae_c upper bound [fraction_reaction] => H2O0 [oryzae_c] + H+0 [oryzae_c] + 1-Pyrroline-5arboxylate0 [oryzae_c]
2. proline oxidase (oryzae_rxn13741_oryzae_c0_oryzae_c), EC 1.5.1.2
   L-Proline0 [oryzae_c] + Ubiquinone-80 [oryzae_c] + 0.01 oryzae_rxn13741_oryzae_c0_oryzae_c upper bound [fraction_reaction] => H+0 [oryzae_c] + 1-Pyrroline-5arboxylate0 [oryzae_c] + Ubiquinol-80 [oryzae_c]
   Genes: oryzae_NC_016616_1_598098_597298

ethylene biosynthesis II (microbes)
1. R03314 (oryzae_G5SADrm_oryzae_c)
   L-Glutamate5-semialdehyde0 [oryzae_c] + 0.01 oryzae_G5SADrm_oryzae_c upper bound [fraction_reaction] => H2O0 [oryzae_c] + H+0 [oryzae_c] + 1-Pyrroline-5arboxylate0 [oryzae_c]

indolmycin biosynthesis
1. R03314 (oryzae_G5SADrm_oryzae_c)
   L-Glutamate5-semialdehyde0 [oryzae_c] + 0.01 oryzae_G5SADrm_oryzae_c upper bound [fraction_reaction] => H2O0 [oryzae_c] + H+0 [oryzae_c] + 1-Pyrroline-5arboxylate0 [oryzae_c]

tetrahydromethanopterin biosynthesis
1. 2-amino-4-hydroxy-6-(D-erythro-1,2,3-trihydroxypropyl)-7,8-dihydropteridine glycolaldehyde-lyase (oryzae_rxn02504_oryzae_c0_oryzae_c), EC 4.1.2.25
   Dihydroneopterin0 [oryzae_c] + 0.01 oryzae_rxn02504_oryzae_c0_oryzae_c upper bound [fraction_reaction] => Glycolaldehyde0 [oryzae_c] + 6-hydroxymethyl dihydropterin0 [oryzae_c]

6-hydroxymethyl-dihydropterin diphosphate biosynthesis II (Methanocaldococcus)
1. 2-amino-4-hydroxy-6-(D-erythro-1,2,3-trihydroxypropyl)-7,8-dihydropteridine glycolaldehyde-lyase (oryzae_rxn02504_oryzae_c0_oryzae_c), EC 4.1.2.25
   Dihydroneopterin0 [oryzae_c] + 0.01 oryzae_rxn02504_oryzae_c0_oryzae_c upper bound [fraction_reaction] => Glycolaldehyde0 [oryzae_c] + 6-hydroxymethyl dihydropterin0 [oryzae_c]

L-selenocysteine biosynthesis I (bacteria)
1. ATP:selenide, water phosphotransferase (oryzae_SELNPS_oryzae_c), EC 2.7.9.3
   H2O0 [oryzae_c] + ATP0 [oryzae_c] + Selenide0 [oryzae_c] + 0.01 oryzae_SELNPS_oryzae_c upper bound [fraction_reaction] <=> Phosphate0 [oryzae_c] + 2 H+0 [oryzae_c] + AMP0 [oryzae_c] + Selenophosphate0 [oryzae_c] + 0.01 oryzae_SELNPS_oryzae_c lower bound [fraction_reaction]
   Genes: oryzae_NC_016616_1_2465878_2464934
2. L-Serine:tRNA(Ser) ligase (AMP-forming) (oryzae_SERTRS_oryzae_c), EC 6.1.1.11
   ATP0 [oryzae_c] + L-Serine0 [oryzae_c] + tRNA(Ser)0 [oryzae_c] + 0.01 oryzae_SERTRS_oryzae_c upper bound [fraction_reaction] <=> PPi0 [oryzae_c] + 2 H+0 [oryzae_c] + AMP0 [oryzae_c] + L-Seryl-tRNA(Ser)0 [oryzae_c] + 0.01 oryzae_SERTRS_oryzae_c lower bound [fraction_reaction]
   Genes: oryzae_NC_016616_1_1784106_1785371

L-selenocysteine biosynthesis II (archaea and eukaryotes)
1. ATP:selenide, water phosphotransferase (oryzae_SELNPS_oryzae_c), EC 2.7.9.3
   H2O0 [oryzae_c] + ATP0 [oryzae_c] + Selenide0 [oryzae_c] + 0.01 oryzae_SELNPS_oryzae_c upper bound [fraction_reaction] <=> Phosphate0 [oryzae_c] + 2 H+0 [oryzae_c] + AMP0 [oryzae_c] + Selenophosphate0 [oryzae_c] + 0.01 oryzae_SELNPS_oryzae_c lower bound [fraction_reaction]
   Genes: oryzae_NC_016616_1_2465878_2464934
2. L-Serine:tRNA(Ser) ligase (AMP-forming) (oryzae_SERTRS_oryzae_c), EC 6.1.1.11
   ATP0 [oryzae_c] + L-Serine0 [oryzae_c] + tRNA(Ser)0 [oryzae_c] + 0.01 oryzae_SERTRS_oryzae_c upper bound [fraction_reaction] <=> PPi0 [oryzae_c] + 2 H+0 [oryzae_c] + AMP0 [oryzae_c] + L-Seryl-tRNA(Ser)0 [oryzae_c] + 0.01 oryzae_SERTRS_oryzae_c lower bound [fraction_reaction]
   Genes: oryzae_NC_016616_1_1784106_1785371

arachidonate metabolites biosynthesis
1. leukotriene-C4 hydrolase (oryzae_rxn02727_oryzae_c0_oryzae_c), EC 2.3.2.2
   H2O0 [oryzae_c] + Leukotriene C40 [oryzae_c] + 0.01 oryzae_rxn02727_oryzae_c0_oryzae_c upper bound [fraction_reaction] <=> L-Glutamate0 [oryzae_c] + LTD40 [oryzae_c] + 0.01 oryzae_rxn02727_oryzae_c0_oryzae_c lower bound [fraction_reaction]
   Genes: oryzae_NC_016616_1_417940_419514
2. leukotriene-C4 hydrolase (agri_rxn02727_agri_c0_agri_c), EC 2.3.2.2
   Leukotriene C40 [agri_c] + 0.01 agri_rxn02727_agri_c0_agri_c upper bound [fraction_reaction] + H2O0 [agri_c] <=> LTD40 [agri_c] + 0.01 agri_rxn02727_agri_c0_agri_c lower bound [fraction_reaction] + L-Glutamate0 [agri_c]
   Genes: agri_NZ_CP026363_1_2547230_2548852 or agri_NZ_CP026363_1_901192_899468

4-nitrotoluene degradation II
1. 2-Aminomuconate semialdehyde:NAD+ 6-oxidoreductase (oryzae_rxn02744_oryzae_c0_oryzae_c), EC 1.2.1.32
   H2O0 [oryzae_c] + NAD0 [oryzae_c] + 2-Aminomuconate semialdehyde0 [oryzae_c] + 0.01 oryzae_rxn02744_oryzae_c0_oryzae_c upper bound [fraction_reaction] <=> 3 H+0 [oryzae_c] + NADH0 [oryzae_c] + o-Aminomuconate0 [oryzae_c] + 0.01 oryzae_rxn02744_oryzae_c0_oryzae_c lower bound [fraction_reaction]
   Genes: oryzae_NC_016616_1_104461_103052 or oryzae_NC_016616_1_1524762_1526264 or oryzae_NC_016616_1_445448_444015
2. 2-hydroxy-5-methyl-cis,cis-muconic semialdehyde:NAD+ 6-oxidoreductase (oryzae_rxn03654_oryzae_c0_oryzae_c), EC 1.2.1.32
   H2O0 [oryzae_c] + NAD0 [oryzae_c] + 2-Hydroxy-5-methylis,cis-muconic semialdehyde0 [oryzae_c] + 0.01 oryzae_rxn03654_oryzae_c0_oryzae_c upper bound [fraction_reaction] <=> 2 H+0 [oryzae_c] + NADH0 [oryzae_c] + 2-Hydroxy-5-methylis,cis-muconate0 [oryzae_c] + 0.01 oryzae_rxn03654_oryzae_c0_oryzae_c lower bound [fraction_reaction]
   Genes: oryzae_NC_016616_1_104461_103052 or oryzae_NC_016616_1_1524762_1526264 or oryzae_NC_016616_1_445448_444015

4-chloronitrobenzene degradation
1. 2-Aminomuconate semialdehyde:NAD+ 6-oxidoreductase (oryzae_rxn02744_oryzae_c0_oryzae_c), EC 1.2.1.32
   H2O0 [oryzae_c] + NAD0 [oryzae_c] + 2-Aminomuconate semialdehyde0 [oryzae_c] + 0.01 oryzae_rxn02744_oryzae_c0_oryzae_c upper bound [fraction_reaction] <=> 3 H+0 [oryzae_c] + NADH0 [oryzae_c] + o-Aminomuconate0 [oryzae_c] + 0.01 oryzae_rxn02744_oryzae_c0_oryzae_c lower bound [fraction_reaction]
   Genes: oryzae_NC_016616_1_104461_103052 or oryzae_NC_016616_1_1524762_1526264 or oryzae_NC_016616_1_445448_444015
2. 2-hydroxy-5-methyl-cis,cis-muconic semialdehyde:NAD+ 6-oxidoreductase (oryzae_rxn03654_oryzae_c0_oryzae_c), EC 1.2.1.32
   H2O0 [oryzae_c] + NAD0 [oryzae_c] + 2-Hydroxy-5-methylis,cis-muconic semialdehyde0 [oryzae_c] + 0.01 oryzae_rxn03654_oryzae_c0_oryzae_c upper bound [fraction_reaction] <=> 2 H+0 [oryzae_c] + NADH0 [oryzae_c] + 2-Hydroxy-5-methylis,cis-muconate0 [oryzae_c] + 0.01 oryzae_rxn03654_oryzae_c0_oryzae_c lower bound [fraction_reaction]
   Genes: oryzae_NC_016616_1_104461_103052 or oryzae_NC_016616_1_1524762_1526264 or oryzae_NC_016616_1_445448_444015

2-amino-3-carboxymuconate semialdehyde degradation to glutaryl-CoA
1. 2-Aminomuconate semialdehyde:NAD+ 6-oxidoreductase (oryzae_rxn02744_oryzae_c0_oryzae_c), EC 1.2.1.32
   H2O0 [oryzae_c] + NAD0 [oryzae_c] + 2-Aminomuconate semialdehyde0 [oryzae_c] + 0.01 oryzae_rxn02744_oryzae_c0_oryzae_c upper bound [fraction_reaction] <=> 3 H+0 [oryzae_c] + NADH0 [oryzae_c] + o-Aminomuconate0 [oryzae_c] + 0.01 oryzae_rxn02744_oryzae_c0_oryzae_c lower bound [fraction_reaction]
   Genes: oryzae_NC_016616_1_104461_103052 or oryzae_NC_016616_1_1524762_1526264 or oryzae_NC_016616_1_445448_444015
2. 2-hydroxy-5-methyl-cis,cis-muconic semialdehyde:NAD+ 6-oxidoreductase (oryzae_rxn03654_oryzae_c0_oryzae_c), EC 1.2.1.32
   H2O0 [oryzae_c] + NAD0 [oryzae_c] + 2-Hydroxy-5-methylis,cis-muconic semialdehyde0 [oryzae_c] + 0.01 oryzae_rxn03654_oryzae_c0_oryzae_c upper bound [fraction_reaction] <=> 2 H+0 [oryzae_c] + NADH0 [oryzae_c] + 2-Hydroxy-5-methylis,cis-muconate0 [oryzae_c] + 0.01 oryzae_rxn03654_oryzae_c0_oryzae_c lower bound [fraction_reaction]
   Genes: oryzae_NC_016616_1_104461_103052 or oryzae_NC_016616_1_1524762_1526264 or oryzae_NC_016616_1_445448_444015

2-amino-3-carboxymuconate semialdehyde degradation to 2-hydroxypentadienoate
1. 2-Aminomuconate semialdehyde:NAD+ 6-oxidoreductase (oryzae_rxn02744_oryzae_c0_oryzae_c), EC 1.2.1.32
   H2O0 [oryzae_c] + NAD0 [oryzae_c] + 2-Aminomuconate semialdehyde0 [oryzae_c] + 0.01 oryzae_rxn02744_oryzae_c0_oryzae_c upper bound [fraction_reaction] <=> 3 H+0 [oryzae_c] + NADH0 [oryzae_c] + o-Aminomuconate0 [oryzae_c] + 0.01 oryzae_rxn02744_oryzae_c0_oryzae_c lower bound [fraction_reaction]
   Genes: oryzae_NC_016616_1_104461_103052 or oryzae_NC_016616_1_1524762_1526264 or oryzae_NC_016616_1_445448_444015
2. 2-hydroxy-5-methyl-cis,cis-muconic semialdehyde:NAD+ 6-oxidoreductase (oryzae_rxn03654_oryzae_c0_oryzae_c), EC 1.2.1.32
   H2O0 [oryzae_c] + NAD0 [oryzae_c] + 2-Hydroxy-5-methylis,cis-muconic semialdehyde0 [oryzae_c] + 0.01 oryzae_rxn03654_oryzae_c0_oryzae_c upper bound [fraction_reaction] <=> 2 H+0 [oryzae_c] + NADH0 [oryzae_c] + 2-Hydroxy-5-methylis,cis-muconate0 [oryzae_c] + 0.01 oryzae_rxn03654_oryzae_c0_oryzae_c lower bound [fraction_reaction]
   Genes: oryzae_NC_016616_1_104461_103052 or oryzae_NC_016616_1_1524762_1526264 or oryzae_NC_016616_1_445448_444015

2-aminophenol degradation
1. 2-Aminomuconate semialdehyde:NAD+ 6-oxidoreductase (oryzae_rxn02744_oryzae_c0_oryzae_c), EC 1.2.1.32
   H2O0 [oryzae_c] + NAD0 [oryzae_c] + 2-Aminomuconate semialdehyde0 [oryzae_c] + 0.01 oryzae_rxn02744_oryzae_c0_oryzae_c upper bound [fraction_reaction] <=> 3 H+0 [oryzae_c] + NADH0 [oryzae_c] + o-Aminomuconate0 [oryzae_c] + 0.01 oryzae_rxn02744_oryzae_c0_oryzae_c lower bound [fraction_reaction]
   Genes: oryzae_NC_016616_1_104461_103052 or oryzae_NC_016616_1_1524762_1526264 or oryzae_NC_016616_1_445448_444015
2. 2-hydroxy-5-methyl-cis,cis-muconic semialdehyde:NAD+ 6-oxidoreductase (oryzae_rxn03654_oryzae_c0_oryzae_c), EC 1.2.1.32
   H2O0 [oryzae_c] + NAD0 [oryzae_c] + 2-Hydroxy-5-methylis,cis-muconic semialdehyde0 [oryzae_c] + 0.01 oryzae_rxn03654_oryzae_c0_oryzae_c upper bound [fraction_reaction] <=> 2 H+0 [oryzae_c] + NADH0 [oryzae_c] + 2-Hydroxy-5-methylis,cis-muconate0 [oryzae_c] + 0.01 oryzae_rxn03654_oryzae_c0_oryzae_c lower bound [fraction_reaction]
   Genes: oryzae_NC_016616_1_104461_103052 or oryzae_NC_016616_1_1524762_1526264 or oryzae_NC_016616_1_445448_444015

L-rhamnose degradation III
1. L-Rhamnofuranose:NAD+ 1-oxidoreductase (oryzae_rxn02770_oryzae_c0_oryzae_c), EC 1.1.1.173
   NAD0 [oryzae_c] + L-Rhamnofuranose0 [oryzae_c] + 0.01 oryzae_rxn02770_oryzae_c0_oryzae_c upper bound [fraction_reaction] <=> H+0 [oryzae_c] + NADH0 [oryzae_c] + L-Rhamno-1,4-lactone0 [oryzae_c] + 0.01 oryzae_rxn02770_oryzae_c0_oryzae_c lower bound [fraction_reaction]
   Genes: oryzae_NC_016616_1_1707211_1707975
2. L-fucose:NAD+ 1-oxidoreductase (oryzae_rxn14044_oryzae_c0_oryzae_c), EC 1.1.1.173
   NAD0 [oryzae_c] + L-Fucose0 [oryzae_c] + 0.01 oryzae_rxn14044_oryzae_c0_oryzae_c upper bound [fraction_reaction] <=> H+0 [oryzae_c] + NADH0 [oryzae_c] + L-Fucono-1,5-lactone0 [oryzae_c] + 0.01 oryzae_rxn14044_oryzae_c0_oryzae_c lower bound [fraction_reaction]
   Genes: oryzae_NC_016616_1_1707211_1707975

FUCDEGRA-NP
1. L-Rhamnofuranose:NAD+ 1-oxidoreductase (oryzae_rxn02770_oryzae_c0_oryzae_c), EC 1.1.1.173
   NAD0 [oryzae_c] + L-Rhamnofuranose0 [oryzae_c] + 0.01 oryzae_rxn02770_oryzae_c0_oryzae_c upper bound [fraction_reaction] <=> H+0 [oryzae_c] + NADH0 [oryzae_c] + L-Rhamno-1,4-lactone0 [oryzae_c] + 0.01 oryzae_rxn02770_oryzae_c0_oryzae_c lower bound [fraction_reaction]
   Genes: oryzae_NC_016616_1_1707211_1707975
2. L-fucose:NAD+ 1-oxidoreductase (oryzae_rxn14044_oryzae_c0_oryzae_c), EC 1.1.1.173
   NAD0 [oryzae_c] + L-Fucose0 [oryzae_c] + 0.01 oryzae_rxn14044_oryzae_c0_oryzae_c upper bound [fraction_reaction] <=> H+0 [oryzae_c] + NADH0 [oryzae_c] + L-Fucono-1,5-lactone0 [oryzae_c] + 0.01 oryzae_rxn14044_oryzae_c0_oryzae_c lower bound [fraction_reaction]
   Genes: oryzae_NC_016616_1_1707211_1707975

limonene degradation III (to perillate)
1. Perillyl-alcohol:NAD+ oxidoreductase (oryzae_rxn02772_oryzae_c0_oryzae_c), EC 1.1.1.144
   NAD0 [oryzae_c] + Perillyl alcohol0 [oryzae_c] + 0.01 oryzae_rxn02772_oryzae_c0_oryzae_c upper bound [fraction_reaction] <=> H+0 [oryzae_c] + NADH0 [oryzae_c] + Perillaldehyde0 [oryzae_c] + 0.01 oryzae_rxn02772_oryzae_c0_oryzae_c lower bound [fraction_reaction]
   Genes: oryzae_NC_016616_1_1210316_1209144 or oryzae_NC_016616_1_1523843_1522533

2-carboxy-1,4-naphthoquinol biosynthesis
1. O-Succinylbenzoate:CoA ligase (AMP-forming) (oryzae_SUCBZL_oryzae_c), EC 6.2.1.26
   ATP0 [oryzae_c] + CoA0 [oryzae_c] + Succinylbenzoate0 [oryzae_c] + 0.01 oryzae_SUCBZL_oryzae_c upper bound [fraction_reaction] => PPi0 [oryzae_c] + H+0 [oryzae_c] + AMP0 [oryzae_c] + Succinylbenzoyl-CoA0 [oryzae_c]
   Genes: oryzae_NC_016616_1_2188795_2187230
2. O-Succinylbenzoyl-CoA 1,4-dihydroxy-2-naphthoate-lyase (oryzae_NPHS_oryzae_c), EC 4.1.3.36
   Succinylbenzoyl-CoA0 [oryzae_c] + 0.01 oryzae_NPHS_oryzae_c upper bound [fraction_reaction] => CoA0 [oryzae_c] + 1-4-Dihydroxy-2-naphthoate0 [oryzae_c]
   Genes: oryzae_NC_016616_1_3115973_3116761

adenosylcobalamin biosynthesis from adenosylcobinamide-GDP I
1. Nicotinate-nucleotide:dimethylbenzimidazole phospho-D-ribosyltransferase (oryzae_NNDMBRT_oryzae_c), EC 2.4.2.21
   Nicotinate ribonucleotide0 [oryzae_c] + Dimethylbenzimidazole0 [oryzae_c] + 0.01 oryzae_NNDMBRT_oryzae_c upper bound [fraction_reaction] <=> H+0 [oryzae_c] + Niacin0 [oryzae_c] + alpha-Ribazole 5'-phosphate0 [oryzae_c] + 0.01 oryzae_NNDMBRT_oryzae_c lower bound [fraction_reaction]
   Genes: oryzae_NC_016616_1_479978_478956

adeninyl adenosylcobamide biosynthesis from adenosylcobinamide-GDP
1. Nicotinate-nucleotide:dimethylbenzimidazole phospho-D-ribosyltransferase (oryzae_NNDMBRT_oryzae_c), EC 2.4.2.21
   Nicotinate ribonucleotide0 [oryzae_c] + Dimethylbenzimidazole0 [oryzae_c] + 0.01 oryzae_NNDMBRT_oryzae_c upper bound [fraction_reaction] <=> H+0 [oryzae_c] + Niacin0 [oryzae_c] + alpha-Ribazole 5'-phosphate0 [oryzae_c] + 0.01 oryzae_NNDMBRT_oryzae_c lower bound [fraction_reaction]
   Genes: oryzae_NC_016616_1_479978_478956

2-methyladeninyl adenosylcobamide biosynthesis from adenosylcobinamide-GDP
1. Nicotinate-nucleotide:dimethylbenzimidazole phospho-D-ribosyltransferase (oryzae_NNDMBRT_oryzae_c), EC 2.4.2.21
   Nicotinate ribonucleotide0 [oryzae_c] + Dimethylbenzimidazole0 [oryzae_c] + 0.01 oryzae_NNDMBRT_oryzae_c upper bound [fraction_reaction] <=> H+0 [oryzae_c] + Niacin0 [oryzae_c] + alpha-Ribazole 5'-phosphate0 [oryzae_c] + 0.01 oryzae_NNDMBRT_oryzae_c lower bound [fraction_reaction]
   Genes: oryzae_NC_016616_1_479978_478956

5-methoxy-6-methylbenzimidazolyl adenosylcobamide biosynthesis from adenosylcobinamide-GDP
1. Nicotinate-nucleotide:dimethylbenzimidazole phospho-D-ribosyltransferase (oryzae_NNDMBRT_oryzae_c), EC 2.4.2.21
   Nicotinate ribonucleotide0 [oryzae_c] + Dimethylbenzimidazole0 [oryzae_c] + 0.01 oryzae_NNDMBRT_oryzae_c upper bound [fraction_reaction] <=> H+0 [oryzae_c] + Niacin0 [oryzae_c] + alpha-Ribazole 5'-phosphate0 [oryzae_c] + 0.01 oryzae_NNDMBRT_oryzae_c lower bound [fraction_reaction]
   Genes: oryzae_NC_016616_1_479978_478956

5-methoxybenzimidazolyl adenosylcobamide biosynthesis from adenosylcobinamide-GDP
1. Nicotinate-nucleotide:dimethylbenzimidazole phospho-D-ribosyltransferase (oryzae_NNDMBRT_oryzae_c), EC 2.4.2.21
   Nicotinate ribonucleotide0 [oryzae_c] + Dimethylbenzimidazole0 [oryzae_c] + 0.01 oryzae_NNDMBRT_oryzae_c upper bound [fraction_reaction] <=> H+0 [oryzae_c] + Niacin0 [oryzae_c] + alpha-Ribazole 5'-phosphate0 [oryzae_c] + 0.01 oryzae_NNDMBRT_oryzae_c lower bound [fraction_reaction]
   Genes: oryzae_NC_016616_1_479978_478956

5-methylbenzimidazolyl adenosylcobamide biosynthesis from adenosylcobinamide-GDP
1. Nicotinate-nucleotide:dimethylbenzimidazole phospho-D-ribosyltransferase (oryzae_NNDMBRT_oryzae_c), EC 2.4.2.21
   Nicotinate ribonucleotide0 [oryzae_c] + Dimethylbenzimidazole0 [oryzae_c] + 0.01 oryzae_NNDMBRT_oryzae_c upper bound [fraction_reaction] <=> H+0 [oryzae_c] + Niacin0 [oryzae_c] + alpha-Ribazole 5'-phosphate0 [oryzae_c] + 0.01 oryzae_NNDMBRT_oryzae_c lower bound [fraction_reaction]
   Genes: oryzae_NC_016616_1_479978_478956

5-hydroxybenzimidazolyl adenosylcobamide biosynthesis from adenosylcobinamide-GDP
1. Nicotinate-nucleotide:dimethylbenzimidazole phospho-D-ribosyltransferase (oryzae_NNDMBRT_oryzae_c), EC 2.4.2.21
   Nicotinate ribonucleotide0 [oryzae_c] + Dimethylbenzimidazole0 [oryzae_c] + 0.01 oryzae_NNDMBRT_oryzae_c upper bound [fraction_reaction] <=> H+0 [oryzae_c] + Niacin0 [oryzae_c] + alpha-Ribazole 5'-phosphate0 [oryzae_c] + 0.01 oryzae_NNDMBRT_oryzae_c lower bound [fraction_reaction]
   Genes: oryzae_NC_016616_1_479978_478956
2. adenosylcobinamide-GDP ribazoletransferase (agri_rxn46006_agri_c0_agri_c), EC 2.7.8.26
   0.01 agri_rxn46006_agri_c0_agri_c upper bound [fraction_reaction] + Adenosylcobinamide-GDP0 [agri_c] + N1-(5-Phospho-alpha-D-ribosyl)-5-hydroxybenzimidazole0 [agri_c] => Coalpha-[alpha-(5-hydroxybenzimidazolyl)]-Cobeta-adenosylcobamide 5'-phosphate0 [agri_c] + H+0 [agri_c] + GMP0 [agri_c]
   Genes: agri_NZ_CP026363_1_4643633_4642899

benzimidazolyl adenosylcobamide biosynthesis from adenosylcobinamide-GDP
1. Nicotinate-nucleotide:dimethylbenzimidazole phospho-D-ribosyltransferase (oryzae_NNDMBRT_oryzae_c), EC 2.4.2.21
   Nicotinate ribonucleotide0 [oryzae_c] + Dimethylbenzimidazole0 [oryzae_c] + 0.01 oryzae_NNDMBRT_oryzae_c upper bound [fraction_reaction] <=> H+0 [oryzae_c] + Niacin0 [oryzae_c] + alpha-Ribazole 5'-phosphate0 [oryzae_c] + 0.01 oryzae_NNDMBRT_oryzae_c lower bound [fraction_reaction]
   Genes: oryzae_NC_016616_1_479978_478956

L-arginine degradation II (AST pathway)
1. N2-succinyl-L-ornithine:2-oxoglutarate 5-aminotransferase (oryzae_SOTA_oryzae_c), EC 2.6.1.81
   2-Oxoglutarate0 [oryzae_c] + N2-Succinyl-L-ornithine0 [oryzae_c] + 0.01 oryzae_SOTA_oryzae_c upper bound [fraction_reaction] <=> L-Glutamate0 [oryzae_c] + N-Succinyl-L-glutamate 5-semialdehyde0 [oryzae_c] + 0.01 oryzae_SOTA_oryzae_c lower bound [fraction_reaction]
   Genes: NC_016616_1_20632_21756 or oryzae_NC_016616_1_3491978_3490794

S-methyl-5-thio-alpha-D-ribose 1-phosphate degradation I
1. 5-Methylthio-5-deoxy-D-ribose-1-phosphate ketol-isomerase (oryzae_MTRI_oryzae_c), EC 5.3.1.23
   methylthioribose-1-phosphate0 [oryzae_c] + 0.01 oryzae_MTRI_oryzae_c upper bound [fraction_reaction] <=> methylthioribulose-1-phosphate0 [oryzae_c] + 0.01 oryzae_MTRI_oryzae_c lower bound [fraction_reaction]
   Genes: oryzae_NC_016616_1_3621488_3622558
2. S-methyl-5-thioribose-1-phosphate isomerase (oryzae_rxn39251_oryzae_c0_oryzae_c), EC 5.3.1.23
   5-Deoxyribose-1-phosphate0 [oryzae_c] + 0.01 oryzae_rxn39251_oryzae_c0_oryzae_c upper bound [fraction_reaction] <=> 5-deoxy-D-ribulose-1-phosphate0 [oryzae_c] + 0.01 oryzae_rxn39251_oryzae_c0_oryzae_c lower bound [fraction_reaction]
   Genes: oryzae_NC_016616_1_3621488_3622558

Kdo transfer to lipid IVA I
1. CMP-3-deoxy-D-manno-oct-2-ulosonate:lipid IVA 3-deoxy-D-manno-oct-2-ulosonate transferase (oryzae_MOAT_oryzae_c), EC 2.4.99.12
   CMP-KDO0 [oryzae_c] + Lipid IV(A)0 [oryzae_c] + 0.01 oryzae_MOAT_oryzae_c upper bound [fraction_reaction] => H+0 [oryzae_c] + CMP0 [oryzae_c] + KDO-lipid IV(A)0 [oryzae_c]
   Genes: oryzae_NC_016616_1_402652_403749
2. CMP-3-deoxy-D-manno-oct-2-ulosonate:(KDO)-lipid IVA 3-deoxy-D-manno-oct-2-ulosonate transferase (oryzae_MOAT2_oryzae_c), EC 2.4.99.13
   CMP-KDO0 [oryzae_c] + KDO-lipid IV(A)0 [oryzae_c] + 0.01 oryzae_MOAT2_oryzae_c upper bound [fraction_reaction] => H+0 [oryzae_c] + CMP0 [oryzae_c] + kdo2-lipid iva0 [oryzae_c]
   Genes: oryzae_NC_016616_1_402652_403749

Kdo transfer to lipid IVA (Brucella)
1. CMP-3-deoxy-D-manno-oct-2-ulosonate:lipid IVA 3-deoxy-D-manno-oct-2-ulosonate transferase (oryzae_MOAT_oryzae_c), EC 2.4.99.12
   CMP-KDO0 [oryzae_c] + Lipid IV(A)0 [oryzae_c] + 0.01 oryzae_MOAT_oryzae_c upper bound [fraction_reaction] => H+0 [oryzae_c] + CMP0 [oryzae_c] + KDO-lipid IV(A)0 [oryzae_c]
   Genes: oryzae_NC_016616_1_402652_403749
2. CMP-3-deoxy-D-manno-oct-2-ulosonate:(KDO)-lipid IVA 3-deoxy-D-manno-oct-2-ulosonate transferase (oryzae_MOAT2_oryzae_c), EC 2.4.99.13
   CMP-KDO0 [oryzae_c] + KDO-lipid IV(A)0 [oryzae_c] + 0.01 oryzae_MOAT2_oryzae_c upper bound [fraction_reaction] => H+0 [oryzae_c] + CMP0 [oryzae_c] + kdo2-lipid iva0 [oryzae_c]
   Genes: oryzae_NC_016616_1_402652_403749

Kdo transfer to lipid IVA (H. pylori)
1. CMP-3-deoxy-D-manno-oct-2-ulosonate:lipid IVA 3-deoxy-D-manno-oct-2-ulosonate transferase (oryzae_MOAT_oryzae_c), EC 2.4.99.12
   CMP-KDO0 [oryzae_c] + Lipid IV(A)0 [oryzae_c] + 0.01 oryzae_MOAT_oryzae_c upper bound [fraction_reaction] => H+0 [oryzae_c] + CMP0 [oryzae_c] + KDO-lipid IV(A)0 [oryzae_c]
   Genes: oryzae_NC_016616_1_402652_403749
2. CMP-3-deoxy-D-manno-oct-2-ulosonate:(KDO)-lipid IVA 3-deoxy-D-manno-oct-2-ulosonate transferase (oryzae_MOAT2_oryzae_c), EC 2.4.99.13
   CMP-KDO0 [oryzae_c] + KDO-lipid IV(A)0 [oryzae_c] + 0.01 oryzae_MOAT2_oryzae_c upper bound [fraction_reaction] => H+0 [oryzae_c] + CMP0 [oryzae_c] + kdo2-lipid iva0 [oryzae_c]
   Genes: oryzae_NC_016616_1_402652_403749

Kdo transfer to lipid IVA II
1. CMP-3-deoxy-D-manno-oct-2-ulosonate:lipid IVA 3-deoxy-D-manno-oct-2-ulosonate transferase (oryzae_MOAT_oryzae_c), EC 2.4.99.12
   CMP-KDO0 [oryzae_c] + Lipid IV(A)0 [oryzae_c] + 0.01 oryzae_MOAT_oryzae_c upper bound [fraction_reaction] => H+0 [oryzae_c] + CMP0 [oryzae_c] + KDO-lipid IV(A)0 [oryzae_c]
   Genes: oryzae_NC_016616_1_402652_403749

Kdo transfer to lipid IVA (P. putida)
1. CMP-3-deoxy-D-manno-oct-2-ulosonate:lipid IVA 3-deoxy-D-manno-oct-2-ulosonate transferase (oryzae_MOAT_oryzae_c), EC 2.4.99.12
   CMP-KDO0 [oryzae_c] + Lipid IV(A)0 [oryzae_c] + 0.01 oryzae_MOAT_oryzae_c upper bound [fraction_reaction] => H+0 [oryzae_c] + CMP0 [oryzae_c] + KDO-lipid IV(A)0 [oryzae_c]
   Genes: oryzae_NC_016616_1_402652_403749
2. CMP-3-deoxy-D-manno-oct-2-ulosonate:(KDO)-lipid IVA 3-deoxy-D-manno-oct-2-ulosonate transferase (oryzae_MOAT2_oryzae_c), EC 2.4.99.13
   CMP-KDO0 [oryzae_c] + KDO-lipid IV(A)0 [oryzae_c] + 0.01 oryzae_MOAT2_oryzae_c upper bound [fraction_reaction] => H+0 [oryzae_c] + CMP0 [oryzae_c] + kdo2-lipid iva0 [oryzae_c]
   Genes: oryzae_NC_016616_1_402652_403749

Kdo transfer to lipid IVA (P. gingivalis)
1. CMP-3-deoxy-D-manno-oct-2-ulosonate:lipid IVA 3-deoxy-D-manno-oct-2-ulosonate transferase (oryzae_MOAT_oryzae_c), EC 2.4.99.12
   CMP-KDO0 [oryzae_c] + Lipid IV(A)0 [oryzae_c] + 0.01 oryzae_MOAT_oryzae_c upper bound [fraction_reaction] => H+0 [oryzae_c] + CMP0 [oryzae_c] + KDO-lipid IV(A)0 [oryzae_c]
   Genes: oryzae_NC_016616_1_402652_403749
2. CMP-3-deoxy-D-manno-oct-2-ulosonate:(KDO)-lipid IVA 3-deoxy-D-manno-oct-2-ulosonate transferase (oryzae_MOAT2_oryzae_c), EC 2.4.99.13
   CMP-KDO0 [oryzae_c] + KDO-lipid IV(A)0 [oryzae_c] + 0.01 oryzae_MOAT2_oryzae_c upper bound [fraction_reaction] => H+0 [oryzae_c] + CMP0 [oryzae_c] + kdo2-lipid iva0 [oryzae_c]
   Genes: oryzae_NC_016616_1_402652_403749

Kdo transfer to lipid IVA (Vibrio cholerae serogroup O1 El Tor)
1. CMP-3-deoxy-D-manno-oct-2-ulosonate:lipid IVA 3-deoxy-D-manno-oct-2-ulosonate transferase (oryzae_MOAT_oryzae_c), EC 2.4.99.12
   CMP-KDO0 [oryzae_c] + Lipid IV(A)0 [oryzae_c] + 0.01 oryzae_MOAT_oryzae_c upper bound [fraction_reaction] => H+0 [oryzae_c] + CMP0 [oryzae_c] + KDO-lipid IV(A)0 [oryzae_c]
   Genes: oryzae_NC_016616_1_402652_403749

Kdo transfer to lipid IVA (generic)
1. CMP-3-deoxy-D-manno-oct-2-ulosonate:lipid IVA 3-deoxy-D-manno-oct-2-ulosonate transferase (oryzae_MOAT_oryzae_c), EC 2.4.99.12
   CMP-KDO0 [oryzae_c] + Lipid IV(A)0 [oryzae_c] + 0.01 oryzae_MOAT_oryzae_c upper bound [fraction_reaction] => H+0 [oryzae_c] + CMP0 [oryzae_c] + KDO-lipid IV(A)0 [oryzae_c]
   Genes: oryzae_NC_016616_1_402652_403749
2. CMP-3-deoxy-D-manno-oct-2-ulosonate:(KDO)-lipid IVA 3-deoxy-D-manno-oct-2-ulosonate transferase (oryzae_MOAT2_oryzae_c), EC 2.4.99.13
   CMP-KDO0 [oryzae_c] + KDO-lipid IV(A)0 [oryzae_c] + 0.01 oryzae_MOAT2_oryzae_c upper bound [fraction_reaction] => H+0 [oryzae_c] + CMP0 [oryzae_c] + kdo2-lipid iva0 [oryzae_c]
   Genes: oryzae_NC_016616_1_402652_403749

cyclohexanol degradation
1. 6-oxohexanoate:NADP oxidoreductase (oryzae_rxn03455_oryzae_c0_oryzae_c), EC 1.2.1.4
   H2O0 [oryzae_c] + NADP0 [oryzae_c] + 6-Oxohexanoate0 [oryzae_c] + 0.01 oryzae_rxn03455_oryzae_c0_oryzae_c upper bound [fraction_reaction] <=> 2 H+0 [oryzae_c] + NADPH0 [oryzae_c] + Adipate0 [oryzae_c] + 0.01 oryzae_rxn03455_oryzae_c0_oryzae_c lower bound [fraction_reaction]
   Genes: oryzae_NC_016616_1_1524762_1526264 or oryzae_NC_016616_1_445448_444015

nylon-6 oligomer degradation
1. 6-oxohexanoate:NADP oxidoreductase (oryzae_rxn03455_oryzae_c0_oryzae_c), EC 1.2.1.4
   H2O0 [oryzae_c] + NADP0 [oryzae_c] + 6-Oxohexanoate0 [oryzae_c] + 0.01 oryzae_rxn03455_oryzae_c0_oryzae_c upper bound [fraction_reaction] <=> 2 H+0 [oryzae_c] + NADPH0 [oryzae_c] + Adipate0 [oryzae_c] + 0.01 oryzae_rxn03455_oryzae_c0_oryzae_c lower bound [fraction_reaction]
   Genes: oryzae_NC_016616_1_1524762_1526264 or oryzae_NC_016616_1_445448_444015

adenosylcobinamide-GDP salvage from assorted adenosylcobamides
1. R05222 (oryzae_ACBIPGT_oryzae_c), EC 2.7.7.62
   GTP0 [oryzae_c] + Adenosyl cobinamide phosphate0 [oryzae_c] + 0.01 oryzae_ACBIPGT_oryzae_c upper bound [fraction_reaction] <=> PPi0 [oryzae_c] + Adenosylcobinamide-GDP0 [oryzae_c] + 0.01 oryzae_ACBIPGT_oryzae_c lower bound [fraction_reaction]

4-nitrophenol degradation I
1. 4-Hydroxymuconic-semialdehyde:NAD+ oxidoreductase (oryzae_rxn03551_oryzae_c0_oryzae_c), EC 1.2.1.61
   H2O0 [oryzae_c] + NAD0 [oryzae_c] + 4-Hydroxymuconic semialdehyde0 [oryzae_c] + 0.01 oryzae_rxn03551_oryzae_c0_oryzae_c upper bound [fraction_reaction] => 2 H+0 [oryzae_c] + NADH0 [oryzae_c] + Maleylacetate0 [oryzae_c]
   Genes: oryzae_NC_016616_1_104461_103052 or oryzae_NC_016616_1_1524762_1526264 or oryzae_NC_016616_1_445478_444012

4-hydroxyacetophenone degradation
1. 4-Hydroxymuconic-semialdehyde:NAD+ oxidoreductase (oryzae_rxn03551_oryzae_c0_oryzae_c), EC 1.2.1.61
   H2O0 [oryzae_c] + NAD0 [oryzae_c] + 4-Hydroxymuconic semialdehyde0 [oryzae_c] + 0.01 oryzae_rxn03551_oryzae_c0_oryzae_c upper bound [fraction_reaction] => 2 H+0 [oryzae_c] + NADH0 [oryzae_c] + Maleylacetate0 [oryzae_c]
   Genes: oryzae_NC_016616_1_104461_103052 or oryzae_NC_016616_1_1524762_1526264 or oryzae_NC_016616_1_445478_444012

4-toluenesulfonate degradation I
1. 4-(hydroxymethyl)benzenesulfonate:NAD+ oxidoreductase (oryzae_rxn03583_oryzae_c0_oryzae_c), EC 1.1.1.257
   NAD0 [oryzae_c] + 4-Sulfobenzyl alcohol0 [oryzae_c] + 0.01 oryzae_rxn03583_oryzae_c0_oryzae_c upper bound [fraction_reaction] <=> H+0 [oryzae_c] + NADH0 [oryzae_c] + 4-Sulfobenzaldehyde0 [oryzae_c] + 0.01 oryzae_rxn03583_oryzae_c0_oryzae_c lower bound [fraction_reaction]
   Genes: oryzae_NC_016616_1_445448_444015
2. 4-formylbenzenesulfonate:NAD+ oxidoreductase (oryzae_rxn03584_oryzae_c0_oryzae_c), EC 1.2.1.62
   H2O0 [oryzae_c] + NAD0 [oryzae_c] + 4-Sulfobenzaldehyde0 [oryzae_c] + 0.01 oryzae_rxn03584_oryzae_c0_oryzae_c upper bound [fraction_reaction] <=> 2 H+0 [oryzae_c] + NADH0 [oryzae_c] + 4-Sulfobenzoate0 [oryzae_c] + 0.01 oryzae_rxn03584_oryzae_c0_oryzae_c lower bound [fraction_reaction]
   Genes: oryzae_NC_016616_1_445448_444015

4-aminobenzoate biosynthesis II
1. 4-amino-4-deoxychorismate pyruvate-lyase (oryzae_ADCL_oryzae_c), EC 4.1.3.38
   ADC0 [oryzae_c] + 0.01 oryzae_ADCL_oryzae_c upper bound [fraction_reaction] => H+0 [oryzae_c] + Pyruvate0 [oryzae_c] + ABEE0 [oryzae_c]
   Genes: NC_016616_1_1884_118

chlorophyll a degradation I
1. chlorophyll chlorophyllidohydrolase (oryzae_rxn03895_oryzae_c0_oryzae_c), EC 3.1.1.14
   H2O0 [oryzae_c] + Chlorophyll a0 [oryzae_c] + 0.01 oryzae_rxn03895_oryzae_c0_oryzae_c upper bound [fraction_reaction] <=> 2 H+0 [oryzae_c] + Phytol0 [oryzae_c] + Chlorophyllide0 [oryzae_c] + 0.01 oryzae_rxn03895_oryzae_c0_oryzae_c lower bound [fraction_reaction]
   Genes: oryzae_NC_016616_1_443034_443900
2. chlorophyll chlorophyllidohydrolase (oryzae_rxn15938_oryzae_c0_oryzae_c), EC 3.1.1.14
   H2O0 [oryzae_c] + Chlorophyll b0 [oryzae_c] + 0.01 oryzae_rxn15938_oryzae_c0_oryzae_c upper bound [fraction_reaction] <=> Phytol0 [oryzae_c] + Chlorophyllide b0 [oryzae_c] + 0.01 oryzae_rxn15938_oryzae_c0_oryzae_c lower bound [fraction_reaction]
   Genes: oryzae_NC_016616_1_443034_443900